Degradation of aromatic compounds - Thermobifida fusca
KEGG pathway tfu01220
Organism: Thermobifida fusca (Prokaryotes > Bacteria > Actinomycetota > Thermobifida)
Projected from a reference pathway through KEGG orthologs, so not all of it need apply to this organism.
Class: Pathway map

Reactions
* trans-Cinnamate => cis-3-(3-Carboxyethenyl)-3,5-cyclohexadiene-1,2-diol. trans-Cinnamate + Oxygen + NADH + H+ <=> cis-3-(3-Carboxyethenyl)-3,5-cyclohexadiene-1,2-diol + NAD+ (R06783, EC 1.14.12.19). Catalysed by 3-phenylpropionate/trans-cinnamate dioxygenase ferredoxin reductase component: Tfu_1273; 3-phenylpropionate/trans-cinnamate dioxygenase ferredoxin component: Tfu_1985.
* 2-Oxo-2,3-dihydrofuran-5-acetate => 3-Oxoadipate. 2-Oxo-2,3-dihydrofuran-5-acetate + H2O <=> 3-Oxoadipate (R02991, EC 3.1.1.24). Catalysed by 3-oxoadipate enol-lactonase: Tfu_0162, Tfu_0874.
* 2-Oxocyclohexane-1-carbonyl-CoA => Pimeloyl-CoA. 2-Oxocyclohexane-1-carbonyl-CoA + H2O <=> Pimeloyl-CoA (R05592, EC 3.1.2.-). Catalysed by 2-ketocyclohexanecarboxyl-CoA hydrolase: Tfu_1299.
* Adipate semialdehyde => Adipate. Adipate semialdehyde + NADP+ + H2O <=> Adipate + NADPH + H+ (R05099, EC 1.2.1.4). Catalysed by NADP-dependent aldehyde dehydrogenase: Tfu_1706.
* Phenylpropanoate => cis-3-(Carboxy-ethyl)-3,5-cyclo-hexadiene-1,2-diol. Phenylpropanoate + Oxygen + NADH + H+ <=> cis-3-(Carboxy-ethyl)-3,5-cyclo-hexadiene-1,2-diol + NAD+ (R06782, EC 1.14.12.19). Catalysed by 3-phenylpropionate/trans-cinnamate dioxygenase ferredoxin reductase component: Tfu_1273; 3-phenylpropionate/trans-cinnamate dioxygenase ferredoxin component: Tfu_1985.
* 1-Hydroxymethylnaphthalene => 1-Naphthaldehyde. 1-Hydroxymethylnaphthalene + NAD+ <=> 1-Naphthaldehyde + NADH + H+ (R06917, EC 1.1.1.1). Catalysed by S-(hydroxymethyl)glutathione dehydrogenase / alcohol dehydrogenase: Tfu_1270, Tfu_1775; alcohol dehydrogenase, propanol-preferring: Tfu_1489, Tfu_2771.
* (2-Naphthyl)methanol => 2-Naphthaldehyde. (2-Naphthyl)methanol + NAD+ <=> 2-Naphthaldehyde + NADH + H+ (R06927, EC 1.1.1.1). Catalysed by S-(hydroxymethyl)glutathione dehydrogenase / alcohol dehydrogenase: Tfu_1270, Tfu_1775; alcohol dehydrogenase, propanol-preferring: Tfu_1489, Tfu_2771.
